One subsystem of panLactobacillus_jensenii (korem-lab/pymgpipe), a genome-scale metabolic model of an organism or community that the file does not name: 6 reactions.

reaction | equation | compartment | EC | gene rule | PMID
Glycoaldehyde:CO2 ligase | CO2 + glycolaldehyde => H+ + 3-hydroxypyruvate | cytosol | - | - | -
Glycolate oxidase | glycolate + O2 => glyoxylate + Hydrogen peroxide | cytosol | 1.1.3.15 | - | -
Glycolate oxidase | glycolate + Ubiquinone-8 => glyoxylate + Ubiquinol-8 | cytosol | - | - | -
Glycolate oxidase | glycolate + Menaquinone 8 => glyoxylate + Menaquinol 8 | cytosol | - | - | -
Glycolate oxidase | 2-Demethylmenaquinone 8 + glycolate => 2-Demethylmenaquinol 8 + glyoxylate | cytosol | - | - | -
(S)-2-Hydroxy-acid:oxygen 2-oxidoreductase | O2 + (S)-2-Hydroxy acid <=> 2-Oxocarboxylate + Hydrogen peroxide | cytosol | - | - | -

Subsystem: Glyoxylate and dicarboxylate metabolism